KBase model GCF_001021385.1: beta-Alanine metabolism
Organism: Mycobacterium sp. EPa45
6 reactions and 73 genes.
The model file names no subsystems; reactions are grouped by the subsystem or pathway that their identifiers have in BiGG, VMH, KEGG or MetaCyc, so a group may be only a fragment of its pathway.

reaction | equation | compartment | EC | gene rule | PMID
rxn00501_c0: 3-Oxopropanoate:NAD+ oxidoreductase (decarboxylating, CoA-acetylating) | NAD + CoA + 3-Oxopropanoate <=> NADH + CO2 + Acetyl-CoA | cytosol | 1.2.1.18, 1.2.1.27 | AB431_RS16135 or AB431_RS05855 | -
rxn00656_c0: L-Alanine:3-oxopropanoate aminotransferase | L-Alanine + 3-Oxopropanoate <=> Pyruvate + beta-Alanine | cytosol | 2.6.1.18 | AB431_RS07325 | -
rxn00653_c0: 3-aminopropanal:NAD+ oxidoreductase | NADH + 2 H+ + beta-Alanine <=> H2O + NAD + 3-Aminopropanal | cytosol | 1.2.1.-, 1.2.1.19, 1.2.1.3 | AB431_RS09525 and AB431_RS09530 and AB431_RS08050 and AB431_RS21650 and AB431_RS14095 and AB431_RS08855 and AB431_RS17305 and AB431_RS03615 and AB431_RS08160 and AB431_RS24945 and AB431_RS19145 and AB431_RS25820 and AB431_RS24750 and AB431_RS21910 and AB431_RS02245 and AB431_RS23720 and AB431_RS25955 and AB431_RS00640 and AB431_RS01895 and AB431_RS01340 and AB431_RS00720 and AB431_RS16840 and AB431_RS15525 | -
rxn01791_c0: (R)-Pantoate:beta-alanine ligase (AMP-forming) | ATP + beta-Alanine + Pantoate => PPi + AMP + 2 H+ + PAN | cytosol | 6.3.2.1 | AB431_RS26750 | -
rxn02181_c0: 3-Hydroxypropionyl-CoA hydro-lyase | 3-Hydroxypropanoyl-CoA <=> H2O + Acrylyl-CoA | cytosol | 4.2.1.116, 4.2.1.17 | AB431_RS06615 and AB431_RS00460 and AB431_RS00730 and AB431_RS16085 and AB431_RS14425 and AB431_RS25725 and AB431_RS25790 and AB431_RS25025 and AB431_RS25560 and AB431_RS02170 and AB431_RS25735 and AB431_RS25040 and AB431_RS05425 and AB431_RS14450 and AB431_RS25700 and AB431_RS01045 and AB431_RS10095 and AB431_RS05095 and AB431_RS25055 and AB431_RS14440 and AB431_RS25065 and AB431_RS21545 and AB431_RS17390 and AB431_RS14430 and AB431_RS19000 and AB431_RS14495 and AB431_RS25710 and AB431_RS01850 and AB431_RS24405 and AB431_RS25720 and AB431_RS21845 and AB431_RS06645 and AB431_RS05435 and AB431_RS14520 and AB431_RS07100 and AB431_RS11385 and AB431_RS26250 and AB431_RS16725 and AB431_RS08685 and AB431_RS27905 and AB431_RS21030 and AB431_RS25070 and AB431_RS24165 and AB431_RS25075 and AB431_RS13560 | -
rxn00346_c0: L-aspartate 1-carboxy-lyase (beta-alanine-forming) | L-Aspartate + H+ => CO2 + beta-Alanine | cytosol | 4.1.1.11, 4.1.1.15 | AB431_RS26745 | -